Biotin metabolism in Escherichia coli MS 185 1
Subsystem of AGORA2 Escherichia coli MS 185 1, a genome-scale metabolic model of Escherichia coli MS 185 1, version 2.01. It holds 19 reactions and 13 genes.

1. 8-amino-7-oxononanoate synthase (AOXSr), EC 2.3.1.47
   L-alanine + H+ + Pimeloyl-CoA <=> 8-Amino-7-oxononanoate + CO2 + CoA  (cytosol)
   MetaNetX MNXR733

2. adenosylmethionine-8-amino-7-oxononanoate transaminase (AMAOTr), EC 2.6.1.62
   8-Amino-7-oxononanoate + S-Adenosyl-L-methionine <=> S-Adenosyl-4-methylthio-2-oxobutanoate + 7,8-Diaminononanoate  (cytosol)
   Genes: 749546.3.4990.peg
   MetaNetX MNXR700

3. dethiobiotin synthase (DBTS), EC 6.3.3.3
   ATP + CO2 + 7,8-Diaminononanoate => ADP + Dethiobiotin + 3 H+ + phosphate  (cytosol)
   Genes: 749546.3.3873.peg or 749546.3.4986.peg
   MetaNetX MNXR1455

4. Biotin synthase (BTS4), EC 2.8.1.6
   S-Adenosyl-L-methionine + Dethiobiotin + Sulfur => Biotin + 5-Deoxyadenosine + H+ + L-methionine  (cytosol)
   Genes: 749546.3.4989.peg
   MetaNetX MNXR81823

5. Biotin-amide amidohydrolase (BAAH)
   Biotin amide + H2O <=> Biotin + Ammonium  (cytosol)
   Genes: WP_001298411.1 or HMPREF9549_RS11225

6. Biotin sulfoxide reductase (BSORx), EC 1.-.-.-
   d-biotin d-sulfoxide + H+ + NADH => Biotin + H2O + NAD+  (cytosol)
   Genes: WP_000013965.1 or HMPREF9549_RS17690
   MetaNetX MNXR26767

7. Biotin sulfoxide reductase (BSORy), EC 1.-.-.-
   d-biotin d-sulfoxide + H+ + NADPH => Biotin + H2O + NADP+  (cytosol)
   Genes: HMPREF9549_RS17690 or WP_000013965.1
   MetaNetX MNXR26768

8. biotin-carboxyl-carrier-protein:carbon-dioxide ligase (ADP-forming) (BTNCLi)
   Holocarboxylase (biotin covalent bound to Lys residue of apoC) + ATP + Bicarbonate => ADP + Carboxybiotin-carboxyl-carrier protein + H+ + phosphate  (cytosol)
   Genes: (unknown gene and HMPREF9549_RS14285 and HMPREF9549_RS15590 and HMPREF9549_RS14290) or WP_000815579.1

9. Biotinidase (Biotin) (BTND1), EC 3.5.1.12
   Biocytin + H2O => Biotin + L-lysine  (cytosol)
   Genes: WP_001298411.1 or HMPREF9549_RS11225
   MetaNetX MNXR96331

10. Malonyl-CoA methyltransferase BioC (MALCOAMT), EC 2.1.1.197
   S-Adenosyl-L-methionine + Malonyl-CoA => S-Adenosyl-L-homocysteine + Malonyl-CoA methyl ester  (cytosol)

11. Malonyl-CoA condensation catalyzed by FabH (MALCOACD)
   H+ + Malonyl-[acyl-carrier protein] + Malonyl-CoA methyl ester => 3-ketoglutaryl-ACP methyl ester + CO2 + CoA  (cytosol)

12. 3-ketoacyl-ACP-reductase (FabG) (3OAACPR1)
   3-ketoglutaryl-ACP methyl ester + H+ + NADPH => 3-hydroxyglutaryl-ACP methyl ester + NADP+  (cytosol)

13. 3-hydroxyacyl-ACP-dehydratase (FabZ) (3HACPR1)
   3-hydroxyglutaryl-ACP methyl ester => Enoylglutaryl-ACP methyl ester + H2O  (cytosol)

14. Enoyl-ACP-reductase (FabI) (EACPR1)
   Enoylglutaryl-ACP methyl ester + H+ + NADPH => Glutaryl-ACP methyl ester + NADP+  (cytosol)

15. Glutaryl-ACP condensation catalyzed by FabB or FabF (GACPCD)
   Glutaryl-ACP methyl ester + H+ + Malonyl-[acyl-carrier protein] => 3-ketopimeloyl-ACP methyl ester + acyl carrier protein + CO2  (cytosol)

16. 3-ketoacyl-ACP-reductase (FabG) (3OAACPR2)
   3-ketopimeloyl-ACP methyl ester + H+ + NADPH => 3-hydroxypimeloyl-ACP methyl ester + NADP+  (cytosol)

17. 3-hydroxyacyl-ACP-dehydratase (FabZ) (3HACPR2)
   3-hydroxypimeloyl-ACP methyl ester => Enoylpimeloyl-ACP methyl ester + H2O  (cytosol)

18. Enoyl-ACP-reductase (FabI) (EACPR2)
   Enoylpimeloyl-ACP methyl ester + H+ + NADPH => NADP+ + Pimeloyl-ACP methyl ester  (cytosol)

19. Cleavage of ester from pimeloyl-ACP methyl ester (BioH) (PMACPME), EC 3.1.1.85
   H2O + Pimeloyl-ACP methyl ester => H+ + methanol + Pimeloyl-ACP  (cytosol)
   Genes: 749546.3.4071_4.peg

Genes: 749546.3.4990.peg, WP_001298411.1, HMPREF9549_RS11225, WP_000013965.1, HMPREF9549_RS17690, HMPREF9549_RS14285, HMPREF9549_RS15590, HMPREF9549_RS14290, WP_000815579.1, 749546.3.4989.peg, 749546.3.3873.peg, 749546.3.4986.peg, 749546.3.4071_4.peg